Path2Models BMID000000141252: Pyruvate metabolism
Organism: Clostridium novyi (strain NT)
33 reactions and 50 genes.
The model assigns no subsystems; reactions are grouped by the KEGG pathway of their KEGG reaction, so a group may be only a fragment of its pathway. Arrows are two-way because the pipeline did not curate directions.

reaction | equation | compartment | EC | gene rule | PMID
MNXR2338_i: (S)-malate hydro-lyase (fumarate-forming) | H2O + fumarate(2-) <=> (S)-malate | intracellular | 4.2.1.2 | NT01CX_RS05840 [NT01CX_2052] or NT01CX_RS05845 [NT01CX_2053] or MetaCyc_GH98_1184_MONOMER or MetaCyc_GH98_1185_MONOMER | -
MNXR3470_i: (S)-malate:NAD+ oxidoreductase (decarboxylating) | NAD(+) + (S)-malate <=> NADH(2-) + CO(2) + pyruvate | intracellular | 1.1.1.38, 1.1.1.39, 1.1.1.40, 4.1.1.3 | NT01CX_RS05835 [NT01CX_2051] | -
MNXR56605_i: pyruvate:ferredoxin 2-oxidoreductase (CoA-acetylating) | H(+) + CO(2) + reduced ferredoxin + acetyl-CoA(4-) <=> CoA + oxidized ferredoxin + pyruvate | intracellular | 1.2.7.-, 1.2.7.1 | NT01CX_RS08400 [NT01CX_0144] or NT01CX_RS08405 [NT01CX_0145] or NT01CX_RS08410 [NT01CX_0146] or NT01CX_RS08415 [NT01CX_0147] or nifJ [NT01CX_1854] or pflB [NT01CX_0015] or NT01CX_RS09560 [NT01CX_0385] or NT01CX_RS10120 [NT01CX_0498] or dhaB1 [NT01CX_1220] or MetaCyc_GH98_986_MONOMER or MetaCyc_GH98_1712_MONOMER or MetaCyc_GH98_1713_MONOMER or MetaCyc_GH98_1714_MONOMER or MetaCyc_GH98_1715_MONOMER | -
MNXR3215_i: (S)-Lactate:NAD+ oxidoreductase | H(+) + NADH(2-) + pyruvate <=> (S)-lactate + NAD(+) | intracellular | 1.1.1.27 | NT01CX_RS08855 [NT01CX_0236] or MetaCyc_GH98_1803_MONOMER | -
MNXR3190_i: (S)-Lactate:ferricytochrome-c 2-oxidoreductase | 2 H(+) + pyruvate + 2 ferrocytochrome c <=> (S)-lactate + 2 ferricytochrome c | intracellular | 1.1.2.3 | NT01CX_RS08855 [NT01CX_0236] | -
MNXR1397_i: (R)-Lactate:ferricytochrome-c 2-oxidoreductase | 2 H(+) + pyruvate + 2 ferrocytochrome c <=> 2 ferricytochrome c + (R)-lactate | intracellular | 1.1.2.4 | NT01CX_RS01680 [NT01CX_1206] | -
MNXR2772_i: (R)-S-Lactoylglutathione hydrolase | H(+) + (R)-lactate + glutathione <=> (R)-S-lactoylglutathionate(1-) + H2O | intracellular | 3.1.2.6 | MetaCyc_GH98_978_MONOMER | -
MNXR3231_i: (R)-S-Lactoylglutathione methylglyoxal-lyase (isomerizing) | methylglyoxal + glutathione <=> (R)-S-lactoylglutathionate(1-) | intracellular | 4.4.1.5 | NT01CX_RS07380 [NT01CX_2371] or MetaCyc_GH98_1503_MONOMER | -
MNXR3212_i: (R)-Lactate:NAD+ oxidoreductase | H(+) + NADH(2-) + pyruvate <=> (R)-lactate + NAD(+) | intracellular | 1.1.1.28 | MetaCyc_GH98_113_MONOMER | -
MNXR60456_i: enzyme N6-(dihydrolipoyl)lysine:NAD+ oxidoreductase | H(+) + NADH(2-) + Enzyme N6-(lipoyl)lysine <=> dihydrolipoylprotein + NAD(+) | intracellular | 1.8.1.4 | NT01CX_RS08400 [NT01CX_0144] or NT01CX_RS08405 [NT01CX_0145] or NT01CX_RS08410 [NT01CX_0146] or NT01CX_RS08415 [NT01CX_0147] | -
MNXR15075_i: acetyl-CoA:enzyme N6-(dihydrolipoyl)lysine S-acetyltransferase | dihydrolipoylprotein + acetyl-CoA(4-) <=> CoA + [Dihydrolipoyllysine-residue acetyltransferase] S-acetyldihydrolipoyllysine | intracellular | 2.3.1.12 | NT01CX_RS08400 [NT01CX_0144] or NT01CX_RS08405 [NT01CX_0145] or NT01CX_RS08410 [NT01CX_0146] or NT01CX_RS08415 [NT01CX_0147] | -
MNXR59470_i: R03270 | H(+) + [Dihydrolipoyllysine-residue acetyltransferase] S-acetyldihydrolipoyllysine + Thiamine diphosphate <=> 2-Hydroxyethyl-ThPP + Enzyme N6-(lipoyl)lysine | intracellular | 1.2.4.1 | NT01CX_RS08400 [NT01CX_0144] or NT01CX_RS08405 [NT01CX_0145] or NT01CX_RS08410 [NT01CX_0146] or NT01CX_RS08415 [NT01CX_0147] | -
MNXR59103_i: pyruvate:thiamin diphosphate acetaldehydetransferase (decarboxylating) | H(+) + H(+) + pyruvate + Thiamine diphosphate <=> CO(2) + 2-Hydroxyethyl-ThPP | intracellular | 1.2.4.1, 2.2.1.6, 4.1.1.1 | ilvB [NT01CX_2029] or NT01CX_RS08400 [NT01CX_0144] or NT01CX_RS08405 [NT01CX_0145] or NT01CX_RS08410 [NT01CX_0146] or NT01CX_RS08415 [NT01CX_0147] | -
MNXR3932_i: oxaloacetate carboxy-lyase (pyruvate-forming) | H(+) + oxaloacetate <=> CO(2) + pyruvate | intracellular | 1.1.1.38, 1.1.1.40, 4.1.1.-, 4.1.1.3 | NT01CX_RS10915 [NT01CX_0659] | -
MNXR4545_i: ATP:pyruvate 2-O-phosphotransferase | pyruvate + ATP <=> H(+) + ADP + phosphoenolpyruvate | intracellular | 2.7.1.40 | pyk [NT01CX_1298] or ndk [NT01CX_0238] or MetaCyc_GH98_430_MONOMER | -
MNXR4389_i: ATP:pyruvate,phosphate phosphotransferase | pyruvate + ATP + phosphate <=> H(+) + diphosphate(3-) + AMP + phosphoenolpyruvate | intracellular | 2.7.9.1 | ppdK [NT01CX_1167] or MetaCyc_GH98_299_MONOMER | -
MNXR15015_i: NTP:pyruvate O2-phosphotransferase | pyruvate + ribonucleoside triphosphate <=> ribonucleoside diphosphate + phosphoenolpyruvate | intracellular | 2.7.1.40 | pyk [NT01CX_1298] | -
MNXR4414_i: ATP:pyruvate,water phosphotransferase | H2O + pyruvate + ATP <=> 2 H(+) + AMP + phosphoenolpyruvate + phosphate | intracellular | 2.7.9.2 | pyk [NT01CX_1298] | -
MNXR8294_i: diphosphate:acetate phosphotransferase | acetyl phosphate(2-) + phosphate <=> diphosphate(3-) + acetate | intracellular | 2.7.2.12 | NT01CX_RS06650 [NT01CX_2224] | -
MNXR390_i: ATP:acetate phosphotransferase | acetyl phosphate(2-) + ADP <=> acetate + ATP | intracellular | 2.7.2.1, 2.7.2.15 | NT01CX_RS06650 [NT01CX_2224] or MetaCyc_GH98_1356_MONOMER | -
MNXR8460_i: Acetyl-CoA:propanoate CoA-transferase | acetate + propionyl-CoA(4-) <=> acetyl-CoA(4-) + propionate | intracellular | 2.8.3.1 | NT01CX_RS07385 [NT01CX_2372] | -
MNXR341_i: Acetyl-CoA:acetyl-CoA C-acetyltransferase | CoA + acetoacetyl-CoA(4-) <=> 2 acetyl-CoA(4-) | intracellular | 2.3.1.16, 2.3.1.9 | NT01CX_RS10320 [NT01CX_0538] or NT01CX_RS10635 [NT01CX_0603] | -
MNXR4502_i: acetyl-CoA:phosphate acetyltransferase | CoA + acetyl phosphate(2-) <=> acetyl-CoA(4-) + phosphate | intracellular | 2.3.1.8 | pta [NT01CX_2225] or MetaCyc_GH98_1357_MONOMER | -
MNXR4175_i: Acetyl-CoA:formate C-acetyltransferase | CoA + pyruvate <=> acetyl-CoA(4-) + formate | intracellular | 1.97.1.4, 2.3.1.54 | pflB [NT01CX_0015] or NT01CX_RS09560 [NT01CX_0385] or NT01CX_RS10120 [NT01CX_0498] or dhaB1 [NT01CX_1220] or NT01CX_RS08400 [NT01CX_0144] or NT01CX_RS08405 [NT01CX_0145] or NT01CX_RS08410 [NT01CX_0146] or NT01CX_RS08415 [NT01CX_0147] or MetaCyc_GH98_352_MONOMER or MetaCyc_GH98_1583_MONOMER or MetaCyc_GH98_1949_MONOMER or MetaCyc_GH98_2062_MONOMER | -
MNXR358_i: Acetyl-CoA:carbon-dioxide ligase (ADP-forming) | H(+) + malonyl-CoA(5-) + ADP + phosphate <=> acetyl-CoA(4-) + ATP + bicarbonate | intracellular | 6.4.1.2 | accB [NT01CX_0927] or NT01CX_RS00315 [NT01CX_0929] or accD [NT01CX_0930] or NT01CX_RS00325 [NT01CX_0931] | -
MNXR4112_i: Pyruvate:carbon-dioxide ligase (ADP-forming) | pyruvate + ATP + bicarbonate <=> H(+) + oxaloacetate + ADP + phosphate | intracellular | 6.4.1.1 | NT01CX_RS10915 [NT01CX_0659] or MetaCyc_GH98_2223_MONOMER | -
MNXR6946_i: (S)-Lactate:oxaloacetate oxidoreductase | pyruvate + (S)-malate <=> (S)-lactate + oxaloacetate | intracellular | 1.1.99.7 | NT01CX_RS08855 [NT01CX_0236] | -
MNXR3464_i: (S)-malate:NAD+ oxidoreductase | H(+) + NADH(2-) + oxaloacetate <=> NAD(+) + (S)-malate | intracellular | 1.1.1.299, 1.1.1.37, 1.1.1.38 | MetaCyc_GH98_1803_MONOMER | -
MNXR3388_i: acetyl-CoA:glyoxylate C-acetyltransferase (thioester-hydrolysing, carboxymethyl-forming) | H2O + acetyl-CoA(4-) + glyoxylate <=> H(+) + CoA + (S)-malate | intracellular | 2.3.3.9, 4.1.3.2 | - | -
MNXR657_i: Acetaldehyde:NAD+ oxidoreductase | H2O + acetaldehyde + NAD(+) <=> 2 H(+) + NADH(2-) + acetate | intracellular | 1.17.1.4, 1.2.1.18, 1.2.1.19, 1.2.1.21, 1.2.1.22, 1.2.1.24, 1.2.1.28, 1.2.1.3, 1.2.1.31, 1.2.1.32, 1.2.1.36, 1.2.1.39, 1.2.1.41, 1.2.1.46, 1.2.1.47, 1.2.1.48, 1.2.1.5, 1.2.1.69, 1.2.1.8, 1.5.1.12 | MetaCyc_GH98_2052_MONOMER | -
MNXR9724_i: Acetate:CoA ligase (ADP-forming) | CoA + acetate + ATP <=> acetyl-CoA(4-) + ADP + phosphate | intracellular | 6.2.1.13 | - | -
MNXR353_i: acetaldehyde:NAD+ oxidoreductase (CoA-acetylating) | H(+) + NADH(2-) + acetyl-CoA(4-) <=> CoA + acetaldehyde + NAD(+) | intracellular | 1.2.1.10 | MetaCyc_GH98_2052_MONOMER | -
MNXR658_i: Acetaldehyde:NADP+ oxidoreductase | H2O + NADP(+) + acetaldehyde <=> 2 H(+) + acetate + NADPH | intracellular | 1.2.1.3, 1.2.1.4, 1.2.1.5 | MetaCyc_GH98_2052_MONOMER | -